ah2.chip8.200301_constrained (YahyaFarooqi/AntiGEM): Purine and Pyrimidine Biosynthesis
Organism: Bacillus subtilis subsp. subtilis str. 168
16 reactions and 15 genes.
The model file names no subsystems; reactions are grouped by the subsystem or pathway that their identifiers have in BiGG, VMH, KEGG or MetaCyc, so a group may be only a fragment of its pathway.

reaction | equation | compartment | EC | gene rule | PMID
ASPCT: Aspartate carbamoyltransferase | L-Aspartate + Carbamoyl phosphate => N-Carbamoyl-L-aspartate + H+ + Phosphate | cytosol | 2.1.3.2 | pyrB [BSU15490] | -
DHORTS: Dihydroorotase | N-Carbamoyl-L-aspartate + H+ => (S)-Dihydroorotate + H2O | cytosol | 3.5.2.3 | pyrC [BSU15500] | -
DHORDi: Dihydoorotic acid dehydrogenase  irreversible | (S)-Dihydroorotate + O2 => Hydrogen peroxide + Orotate | cytosol | 1.3.99.11 | pyrK [BSU15530] and pyrD [BSU15540] | -
ORPT: Orotate phosphoribosyltransferase | Orotate + 5-Phospho-alpha-D-ribose 1-diphosphate => Orotidine 5'-phosphate + Diphosphate | cytosol | 2.4.2.10 | pyrE [BSU15560] | -
OMPDC: Orotidine-5'-phosphate decarboxylase | H+ + Orotidine 5'-phosphate => CO2 + UMP | cytosol | 4.1.1.23 | pyrF [BSU15550] | -
GLUPRT: Glutamine phosphoribosyldiphosphate amidotransferase | L-Glutamine + H2O + 5-Phospho-alpha-D-ribose 1-diphosphate => L-Glutamate + Diphosphate + 5-Phospho-beta-D-ribosylamine | cytosol | 2.4.2.14 | purF [BSU06490] | -
PRAGSr: Phosphoribosylglycinamide synthase | ATP + Glycine + 5-Phospho-beta-D-ribosylamine => ADP + N1-(5-Phospho-D-ribosyl)glycinamide + H+ + Phosphate | cytosol | 6.3.4.13 | purD [BSU06530] | -
GARFT: Phosphoribosylglycinamide formyltransferase | 10-Formyltetrahydrofolate + N1-(5-Phospho-D-ribosyl)glycinamide => N2-Formyl-N1-(5-phospho-D-ribosyl)glycinamide + H+ + 5,6,7,8-Tetrahydrofolate | cytosol | 2.1.2.2 | purN [BSU06510] | -
PRASCSi: Phosphoribosylaminoimidazolesuccinocarboxamide synthase | 5-amino-1-(5-phospho-D-ribosyl)imidazole-4-carboxylate + L-Aspartate + ATP => (S)-2-[5-Amino-1-(5-phospho-D-ribosyl)imidazole-4-carboxamido]succinate + ADP + H+ + Phosphate | cytosol | 6.3.2.6 | purC [BSU06450] | -
ADSL2r: Adenylosuccinate lyase | (S)-2-[5-Amino-1-(5-phospho-D-ribosyl)imidazole-4-carboxamido]succinate => 5-Amino-1-(5-Phospho-D-ribosyl)imidazole-4-carboxamide + Fumarate | cytosol | 4.3.2.2 | purB [BSU06440] | -
AICART: Phosphoribosylaminoimidazolecarboxamide formyltransferase | 10-Formyltetrahydrofolate + 5-Amino-1-(5-Phospho-D-ribosyl)imidazole-4-carboxamide => 5-Formamido-1-(5-phospho-D-ribosyl)imidazole-4-carboxamide + 5,6,7,8-Tetrahydrofolate | cytosol | 2.1.2.3 | purH [BSU06520] | -
IMPC: IMP cyclohydrolase | 5-Formamido-1-(5-phospho-D-ribosyl)imidazole-4-carboxamide => H2O + IMP | cytosol | 2.1.2.3, 3.5.4.10 | purH [BSU06520] | -
ADSS: Adenylosuccinate synthase | L-Aspartate + GTP + IMP => N6-(1,2-Dicarboxyethyl)-AMP + GDP + 2 H+ + Phosphate | cytosol | 6.3.4.4 | purA [BSU40420] | -
ADSL1r: Adenylsuccinate lyase | N6-(1,2-Dicarboxyethyl)-AMP => AMP + Fumarate | cytosol | 4.3.2.2 | purB [BSU06440] | -
IMPD: IMP dehydrogenase | H2O + IMP + NAD+ => H+ + NADH + Xanthosine 5'-phosphate | cytosol | 1.1.1.205 | guaB [BSU00090] | -
GMPS2: GMP synthase | ATP + L-Glutamine + H2O + Xanthosine 5'-phosphate => AMP + L-Glutamate + GMP + 2 H+ + Diphosphate | cytosol | 6.3.5.2 | guaA [BSU06360] | -